Cardiolipin Biosynthesis CL(18:2(9Z,12Z)/20:4(5Z,8Z,11Z,14Z)/20:4(5Z,8Z,11Z,14Z)/18:2(9Z,11Z)) (SMP0218249)

Organism: Homo sapiens
Category: Metabolite Pathway / Metabolic

Summary:
Cardiolipin (CL) is an important component of the inner mitochondrial membrane where it constitutes about 20% of the total lipid composition. It is essential for the optimal function of numerous enzymes that are involved in mitochondrial energy metabolism (Wikipedia). Cardiolipin biosynthesis occurs mainly in the mitochondria, but there also exists an alternative synthesis route for CDP-diacylglycerol that takes place in the endoplasmic reticulum. This second route may supplement this pathway. All membrane-localized enzymes are coloured dark green in the image. First, dihydroxyacetone phosphate (or glycerone phosphate) from glycolysis is used by the cytosolic enzyme glycerol-3-phosphate dehydrogenase [NAD(+)] to synthesize sn-glycerol 3-phosphate. Second, the mitochondrial outer membrane enzyme glycerol-3-phosphate acyltransferase esterifies an acyl-group to the sn-1 position of sn-glycerol 3-phosphate to form 1-acyl-sn-glycerol 3-phosphate (lysophosphatidic acid or LPA). Third, the enzyme 1-acyl-sn-glycerol-3-phosphate acyltransferase converts LPA into phosphatidic acid (PA or 1,2-diacyl-sn-glycerol 3-phosphate) by esterifying an acyl-group to the sn-2 position of the glycerol backbone. PA is then transferred to the inner mitochondrial membrane to continue cardiolipin synthesis. Fourth, magnesium-dependent phosphatidate cytidylyltransferase catalyzes the conversion of PA into CDP-diacylglycerol. Fifth, CDP-diacylglycerol--glycerol-3-phosphate 3-phosphatidyltransferase synthesizes phosphatidylglycerophosphate (PGP). Sixth, phosphatidylglycerophosphatase and protein-tyrosine phosphatase dephosphorylates PGP to form phosphatidylglycerol (PG). Last, cardiolipin synthase catalyzes the synthesis of cardiolipin by transferring a phosphatidyl group from a second CDP-diacylglycerol to PG. It requires a divalent metal cation cofactor.

References:
PMID 16678169, PMID 21173190, PMID 22409430, PMID 16460752, PMID 24549054, PMID 7772607, PMID 14702039, PMID 17974005